One subsystem of AGORA2 Escherichia coli KTE108, a genome-scale metabolic model of Escherichia coli KTE108, version 2.01: 18 reactions and 9 genes.

- L-alanyl-L-aspartate + Water <=> L-alanine + L-aspartate in the cytosol. Hydrolysis of L-alanyl-L-aspartate (EC 3.4.11.23), encoded by A1WU_RS15120 or A1WU_RS16400 or A1WU_RS03185 or A1WU_RS11205 or A1WU_RS14785 or A1WU_RS11760 or (WP_000133591.1 or A1WU_RS02510) or (A1WU_RS16225 or A1WU_RS11760). MetaNetX MNXR63966.
- L-alanyl-L-glutamine + Water <=> L-alanine + L-glutamine in the cytosol. Hydrolysis of L-alanyl-L-glutamine (EC 3.4.11.23), encoded by A1WU_RS15120 or A1WU_RS16400 or A1WU_RS03185 or A1WU_RS11205 or A1WU_RS14785 or A1WU_RS11760 or (A1WU_RS02510 or WP_000133591.1) or (A1WU_RS11760 or A1WU_RS16225). MetaNetX MNXR63967.
- L-alanyl-L-glutamate + Water <=> L-alanine + L-glutamate in the cytosol. Hydrolysis of L-alanyl-L-glutamate (EC 3.4.11.23), encoded by A1WU_RS15120 or A1WU_RS16400 or A1WU_RS03185 or A1WU_RS11205 or A1WU_RS14785 or A1WU_RS11760 or (WP_000133591.1 or A1WU_RS02510) or (A1WU_RS16225 or A1WU_RS11760). MetaNetX MNXR46338.
- L-alanylglycine + Water <=> L-alanine + Glycine in the cytosol. Hydrolysis of L-alanylglycine (EC 3.4.11.23), encoded by A1WU_RS15120 or A1WU_RS16400 or A1WU_RS03185 or A1WU_RS11205 or A1WU_RS14785 or A1WU_RS11760 or (WP_000133591.1 or A1WU_RS02510) or (A1WU_RS11760 or A1WU_RS16225). MetaNetX MNXR63968.
- L-alanyl-L-histidine + Water <=> L-alanine + L-histidine in the cytosol. Hydrolysis of L-alanyl-L-histidine (EC 3.4.11.23), encoded by A1WU_RS15120 or A1WU_RS16400 or A1WU_RS03185 or A1WU_RS11205 or A1WU_RS14785 or A1WU_RS11760 or (A1WU_RS02510 or WP_000133591.1) or (A1WU_RS16225 or A1WU_RS11760). MetaNetX MNXR63969.
- L-alanyl-L-leucine + Water <=> L-alanine + L-leucine in the cytosol. Hydrolysis of L-alanyl-L-leucine (EC 3.4.11.23), encoded by A1WU_RS15120 or A1WU_RS16400 or A1WU_RS03185 or A1WU_RS11205 or A1WU_RS14785 or A1WU_RS11760 or (A1WU_RS02510 or WP_000133591.1) or (A1WU_RS11760 or A1WU_RS16225). MetaNetX MNXR14387.
- L-alanyl-L-threonine + Water <=> L-alanine + L-threonine in the cytosol. Hydrolysis of L-alanyl-L-threonine (EC 3.4.11.23), encoded by A1WU_RS15120 or A1WU_RS16400 or A1WU_RS03185 or A1WU_RS11205 or A1WU_RS14785 or A1WU_RS11760 or (A1WU_RS02510 or WP_000133591.1) or (A1WU_RS16225 or A1WU_RS11760). MetaNetX MNXR80879.
- Water + L-methionyl-L-alanine <=> L-alanine + L-methionine in the cytosol. Hydrolysis of L-methionyl-L-alanine (EC 3.4.11.23), encoded by A1WU_RS15120 or A1WU_RS16400 or A1WU_RS03185 or A1WU_RS11205 or A1WU_RS14785 or A1WU_RS11760 or (A1WU_RS02510 or WP_000133591.1) or (A1WU_RS11760 or A1WU_RS16225). MetaNetX MNXR80876.
- Glycyl-L-methionine + Water <=> Glycine + L-methionine in the cytosol. Hydrolysis of Glycyl-L-methionine (EC 3.4.11.23), encoded by A1WU_RS15120 or A1WU_RS16400 or A1WU_RS03185 or A1WU_RS11205 or A1WU_RS14785 or A1WU_RS11760 or (A1WU_RS02510 or WP_000133591.1) or (A1WU_RS16225 or A1WU_RS11760). MetaNetX MNXR63965.
- Glycyl-L-asparagine + Water <=> L-asparagine + Glycine in the cytosol. Hydrolysis of Glycyl-L-asparagine (EC 3.4.11.23), encoded by A1WU_RS15120 or A1WU_RS16400 or A1WU_RS03185 or A1WU_RS11205 or A1WU_RS14785 or A1WU_RS11760 or (WP_000133591.1 or A1WU_RS02510) or (A1WU_RS16225 or A1WU_RS11760). MetaNetX MNXR63971.
- Glycyl-L-aspartate + Water <=> L-aspartate + Glycine in the cytosol. Hydrolysis of Glycyl-L-aspartate (EC 3.4.11.23), encoded by A1WU_RS15120 or A1WU_RS16400 or A1WU_RS03185 or A1WU_RS11205 or A1WU_RS14785 or A1WU_RS11760 or (WP_000133591.1 or A1WU_RS02510) or (A1WU_RS16225 or A1WU_RS11760). MetaNetX MNXR63975.
- Glycyl-L-glutamine + Water <=> L-glutamine + Glycine in the cytosol. Hydrolysis of Glycyl-L-glutamine (EC 3.4.11.23), encoded by A1WU_RS15120 or A1WU_RS16400 or A1WU_RS03185 or A1WU_RS11205 or A1WU_RS14785 or A1WU_RS11760 or (A1WU_RS02510 or WP_000133591.1) or (A1WU_RS11760 or A1WU_RS16225). MetaNetX MNXR63972.
- Glycyl-L-glutamate + Water <=> L-glutamate + Glycine in the cytosol. Hydrolysis of Glycyl-L-glutamate (EC 3.4.11.23), encoded by A1WU_RS15120 or A1WU_RS16400 or A1WU_RS03185 or A1WU_RS11205 or A1WU_RS14785 or A1WU_RS11760 or (WP_000133591.1 or A1WU_RS02510) or (A1WU_RS16225 or A1WU_RS11760). MetaNetX MNXR63973.
- Glycylleucine + Water <=> Glycine + L-leucine in the cytosol. Hydrolysis of Glycylleucine (EC 3.4.11.2), encoded by A1WU_RS15120 or A1WU_RS16400 or A1WU_RS03185 or A1WU_RS11205 or A1WU_RS14785 or A1WU_RS11760 or (A1WU_RS02510 or WP_000133591.1) or (A1WU_RS11760 or A1WU_RS16225). MetaNetX MNXR100349.
- Glycylphenylalanine + Water <=> Glycine + L-phenylalanine in the cytosol. Hydrolysis of Glycylphenylalanine (EC 3.4.11.2), encoded by A1WU_RS15120 or A1WU_RS16400 or A1WU_RS03185 or A1WU_RS11205 or A1WU_RS14785 or A1WU_RS11760 or (WP_000133591.1 or A1WU_RS02510) or (A1WU_RS16225 or A1WU_RS11760). MetaNetX MNXR100357.
- Glycylproline + Water <=> Glycine + L-proline in the cytosol. Hydrolysis of Prolylglycine (EC 3.4.13.18), encoded by A1WU_RS15120 or A1WU_RS16400 or A1WU_RS03185 or A1WU_RS11205 or A1WU_RS14785 or A1WU_RS11760 or (A1WU_RS02510 or WP_000133591.1) or (A1WU_RS16225 or A1WU_RS11760). MetaNetX MNXR100360.
- Glycyl-L-tyrosine + Water <=> Glycine + L-tyrosine in the cytosol. Hydrolysis of Glycyl-L-tyrosine (EC 3.4.11.23), encoded by A1WU_RS15120 or A1WU_RS16400 or A1WU_RS03185 or A1WU_RS11205 or A1WU_RS14785 or A1WU_RS11760 or (WP_000133591.1 or A1WU_RS02510) or (A1WU_RS16225 or A1WU_RS11760). MetaNetX MNXR29607.
- Gly-Cys + Water => L-cysteine + Glycine in the cytosol. Gly-Cys aminopeptidase, encoded by A1WU_RS15120 or A1WU_RS16400 or A1WU_RS03185 or A1WU_RS11205 or A1WU_RS14785 or A1WU_RS11760 or (WP_000133591.1 or A1WU_RS02510) or (A1WU_RS16225 or A1WU_RS11760). MetaNetX MNXR29604.

Subsystem: Peptide metabolism